One subsystem of The Consensus Genome-Scale Metabolic Model of Yeast (hongzhonglu/digital_cell_course), a genome-scale metabolic model of Saccharomyces cerevisiae S288C: 17 reactions and 19 genes.

1. alcohol acyltransferase (hexanoyl-CoA), EC 2.3.1.84
   ethanol + hexanoyl-CoA ⇌ coenzyme A + ethyl hexanoate  (mitochondrion)
   Genes: EHT1 or EEB1
   Note: added for FA ester pathways (PR #190)

2. alcohol acyltransferase (octanoyl-CoA), EC 2.3.1.84
   ethanol + octanoyl-CoA ⇌ coenzyme A + ethyl octanoate  (mitochondrion)
   Genes: EHT1 or EEB1
   Note: added for FA ester pathways (PR #190)

3. alcohol acyltransferase (butyryl-CoA), EC 2.3.1.84
   ethanol + butanoyl-CoA ⇌ coenzyme A + ethyl butanoate  (mitochondrion)
   Genes: EHT1 or EEB1
   Note: added for FA ester pathways (PR #190)

4. alcohol acyltransferase (decanoyl-CoA), EC 2.3.1.84
   ethanol + decanoyl-CoA ⇌ coenzyme A + ethyl decanoate  (mitochondrion)
   Genes: EHT1 or EEB1
   Note: added for FA ester pathways (PR #190)

5. pyruvate decarboxylase (aldedyde-forming), EC 4.1.1.1
   2-oxobutanoate + H+ → carbon dioxide + propanal  (cytoplasm)
   Genes: PDC6 or PDC1 or PDC5
   Note: added for FA ester pathways (PR #190)

6. aldehyde dehydrogenase (1-propanol, NAD), EC 1.1.1.-, 1.1.1.1, 1.1.1.284
   H+ + NADH + propanal → NAD + propanol  (cytoplasm)
   Genes: ADH5 or SFA1 or ADH1
   Note: added for FA ester pathways (PR #190)

7. aldehyde dehydrogenase (1-propanol, NADP), EC 1.1.1.-, 1.1.1.2
   H+ + NADPH + propanal → NADP(+) + propanol  (cytoplasm)
   Genes: ADH7 or YPR1 or ADH6
   Note: added for FA ester pathways (PR #190)

8. aldehyde dehydrogenase, EC 1.2.1.5
   H2O + NAD + propanal ⇌ H+ + NADH + propionate  (cytoplasm)
   Genes: ALD2 or ALD3 or ALD4
   Note: added for FA ester pathways (PR #190)

9. aldehyde dehydrogenase (methionol, NAD), EC 1.1.1.-, 1.1.1.1, 1.1.1.284
   H+ + NADH + methional → NAD + methionol  (cytoplasm)
   Genes: ADH5 or SFA1 or ADH1
   Note: added for FA ester pathways (PR #190)

10. aldehyde dehydrogenase (methionol, NADP), EC 1.1.1.-, 1.1.1.2
   H+ + NADPH + methional → NADP(+) + methionol  (cytoplasm)
   Genes: ADH7 or YPR1 or ADH6
   Note: added for FA ester pathways (PR #190)

11. pyruvate decarboxylase (hydroxy-phenyl), EC 4.1.1.1
   3-(4-hydroxyphenyl)pyruvate + H+ → carbon dioxide + (4-hydroxyphenyl)acetaldehyde  (cytoplasm)
   Genes: PDC6 or PDC1 or PDC5
   Note: added for FA ester pathways (PR #190)

12. aldehyde dehydrogenase (tyrosol, NAD), EC 1.1.1.-, 1.1.1.1, 1.1.1.284
   H+ + NADH + (4-hydroxyphenyl)acetaldehyde → NAD + tyrosol  (cytoplasm)
   Genes: ADH5 or SFA1 or ADH1
   Note: added for FA ester pathways (PR #190)

13. aldehyde dehydrogenase (tyrosol, NADP), EC 1.1.1.-, 1.1.1.2
   H+ + NADPH + (4-hydroxyphenyl)acetaldehyde → NADP(+) + tyrosol  (cytoplasm)
   Genes: ADH7 or YPR1 or ADH6
   Note: added for FA ester pathways (PR #190)

14. short-chain-fatty-acid-CoA ligase (propionate), EC 6.2.1.3
   ATP + coenzyme A + propionate ⇌ AMP + diphosphate + propionyl-CoA  (peroxisome)
   Genes: FAA1 or FAA2 or FAA3 or FAA4
   Note: added for FA ester pathways (PR #190)

15. alcohol acyltransferase (propionyl-CoA), EC 2.3.1.84
   ethanol + propionyl-CoA ⇌ coenzyme A + ethyl propionate  (mitochondrion)
   Genes: EHT1 or EEB1
   Note: added for FA ester pathways (PR #190)

16. isobutyraldehyde dehydrogenase, c, EC 1.2.1.3
   H2O + isobutyraldehyde + NAD ⇌ 2 H+ + NADH + isobutyrate  (cytoplasm)
   Genes: ALD4 or ALD6
   Note: Volatile esters and polyphosphate curation (PR #337)

17. 2-methylbutanal dehydrogenase, c, EC 1.2.1.3
   2-methylbutanal + H2O + NAD ⇌ 2 H+ + NADH + 2-methylbutyrate  (cytoplasm)
   Genes: ALD4 or ALD6
   Note: Volatile esters and polyphosphate curation (PR #337)

Subsystem: Fatty acid ester pathway